One subsystem of P. fluorescens SBW25 genome-scale model (Fxe/biomodels), a genome-scale metabolic model of an organism or community that the file does not name: 24 reactions.

- 1-kestotriose + sucrose ⇌ 1,6-kestotetraose + beta-D-glucose in the cytoplasm. levansucrase (EC 2.4.1.10), no gene assigned.
- 2 sucrose ⇌ 6-kestotriose + beta-D-glucose in the cytoplasm. levansucrase (EC 2.4.1.10), no gene assigned.
- DIMBOA-Glc + H2O ⇌ beta-D-glucose + DIMBOA in the cytoplasm. putative beta-glucosidase__periplasmic beta-glucosidase precursor (EC 3.2.1.21), no gene assigned.
- H2O + trehalose 6-phosphate ⇌ beta-D-glucose + beta-D-glucose-6-phosphate in the cytoplasm. trehalose-6-phosphate hydrolase (EC 3.2.1.93), no gene assigned.
- 2-dehydro-3-deoxy-D-gluconate + ATP ⇌ 2-keto-3-deoxy-6-phospho-gluconate + ADP in the cytoplasm. 2-dehydro-3-deoxygluconokinase (EC 2.7.1.45), no gene assigned.
- ATP + D-ribose-5-phosphate ⇌ 5-phosphoribosyl 1-pyrophosphate + AMP in the cytoplasm. ribose-phosphate pyrophosphokinase (EC 2.7.6.1), no gene assigned.
- ATP + glycerate → 2-phosphoglycerate + ADP in the cytoplasm. glycerate kinase (EC 2.7.1.-), no gene assigned.
- beta-D-galactose ⇌ alpha-D-galactose in the cytoplasm. putative aldose 1-epimerase__putative aldose 1-epimerase (EC 5.1.3.3), no gene assigned.
- D-galactarate ⇌ 5-keto-4-deoxy-D-glucarate + H2O in the cytoplasm. D-galactarate dehydratase (EC 4.2.1.42), no gene assigned.
- 5-keto-4-deoxy-D-glucarate ⇌ pyruvate + tartronate semialdehyde in the cytoplasm. alpha;-dehydro-beta;-deoxy-D-glucarate aldolase, no gene assigned.
- D-glucarate ⇌ 5-keto-4-deoxy-D-glucarate + H2O in the cytoplasm. putative glucarate dehydratase__putative glucarate dehydratase__glucarate dehydratase (EC 4.2.1.40), no gene assigned.
- D-galactonate [extracellular] + H+ [extracellular] → D-galactonate [cytoplasm] + H+ [cytoplasm]. D-galactonate transporter, no gene assigned.
- D-glucarate [extracellular] + H+ [extracellular] → D-glucarate [cytoplasm] + H+ [cytoplasm]. Glucarate permease, no gene assigned.
- D-sorbitol + NAD+ ⇌ D-fructose + H+ + NADH in the cytoplasm. sorbitol dehydrogenase (EC 1.1.1.14), no gene assigned.
- mannitol + NAD+ ⇌ D-fructose + H+ + NADH in the cytoplasm. putative mannitol 2-dehydrogenase (EC 1.1.1.67), no gene assigned.
- D-xylose ⇌ D-xylulose in the cytoplasm. xylose isomerase (EC 5.3.1.5), no gene assigned.
- ATP + D-xylulose → ADP + D-xylulose-5-phosphate in the cytoplasm. xylulose kinase (EC 2.7.1.17), no gene assigned.
- ethylene glycol + NAD+ ⇌ glycolaldehyde + H+ + NADH in the cytoplasm. glycolaldehyde reductase, no gene assigned.
- formamide + H2O → ammonia + formate in the cytoplasm. formamidase (EC 3.5.1.49), no gene assigned.
- L-iditol + NAD+ ⇌ H+ + NADH + sorbose in the cytoplasm. sorbitol dehydrogenase (EC 1.1.1.14), no gene assigned.
- H2O + N-acetyl-D-glucosamine-6-phosphate → acetate + D-glucosamine-6-phosphate in the cytoplasm. putative N-acetylglucosamine-6-phosphate deacetylase (EC 3.5.1.25), no gene assigned.
- ATP + L-aspartate + O-ureidohomoserine → AMP + canavaninosuccinate + diphosphate in the cytoplasm. argininosuccinate synthase (EC 6.3.4.5), no gene assigned.
- canavaninosuccinate → canavanine + fumarate in the cytoplasm. argininosuccinate lyase (EC 4.3.2.1), no gene assigned.
- canavanine + H2O ⇌ L-canaline + urea in the cytoplasm. putative arginase (EC 3.5.3.1), no gene assigned.

Subsystem: Alternate Carbon Metabolism